Pathway: Valine, leucine and isoleucine biosynthesis - Neisseria meningitidis FAM18 (serogroup C)
KEGG pathway nmc00290
Organism: Neisseria meningitidis FAM18 (serogroup C) (Prokaryotes > Bacteria > Betaproteobacteria > Neisseria)
Genes are placed on KEGG's reference pathway by orthology. The organism may not use every step.
Class: Metabolism > Amino acid metabolism

Valine/isoleucine biosynthesis, pyruvate => valine / 2-oxobutanoate => isoleucine (module M00019, complete in this genome):
Step 1: Pyruvate => (S)-2-Acetolactate. (S)-2-Acetolactate + CO2 <=> 2 Pyruvate (R00226, EC 2.2.1.6). Catalysed by acetolactate synthase I/II/III large subunit: ilvI (NMC1497); acetolactate synthase I/III small subunit: ilvH (NMC1496).
Step 2: (S)-2-Acetolactate <=> 3-Hydroxy-3-methyl-2-oxobutanoic acid (R05071, EC 1.1.1.86). Catalysed by ketol-acid reductoisomerase: ilvC (NMC1494).
Step 3: 3-Hydroxy-3-methyl-2-oxobutanoic acid <=> (R)-2,3-Dihydroxy-3-methylbutanoate. (R)-2,3-Dihydroxy-3-methylbutanoate + NADP+ <=> 3-Hydroxy-3-methyl-2-oxobutanoic acid + NADPH + H+ (R04440, EC 1.1.1.86). Catalysed by ketol-acid reductoisomerase: ilvC.
- Alternative to steps 2-3: (S)-2-Acetolactate => (R)-2,3-Dihydroxy-3-methylbutanoate. (R)-2,3-Dihydroxy-3-methylbutanoate + NADP+ <=> (S)-2-Acetolactate + NADPH + H+ (R04439, EC 1.1.1.86). Catalysed by ketol-acid reductoisomerase: ilvC.
Step 4: (R)-2,3-Dihydroxy-3-methylbutanoate => 3-Methyl-2-oxobutanoic acid. (R)-2,3-Dihydroxy-3-methylbutanoate <=> 3-Methyl-2-oxobutanoic acid + H2O (R04441, EC 4.2.1.9). Catalysed by dihydroxy-acid dehydratase: ilvD (NMC1090).
Step 5: 3-Methyl-2-oxobutanoic acid => L-Valine. L-Valine + 2-Oxoglutarate <=> 3-Methyl-2-oxobutanoic acid + L-Glutamate (R01214, EC 2.6.1.42). Catalysed by branched-chain amino acid aminotransferase: ilvE (NMC1833).
Step 6: New starting compound: 2-Oxobutanoate => (S)-2-Aceto-2-hydroxybutanoate. Pyruvate + 2-Oxobutanoate <=> (S)-2-Aceto-2-hydroxybutanoate + CO2 (R08648, EC 2.2.1.6). Catalysed by acetolactate synthase I/II/III large subunit: ilvI; acetolactate synthase I/III small subunit: ilvH.
Step 7: (S)-2-Aceto-2-hydroxybutanoate <=> (R)-3-Hydroxy-3-methyl-2-oxopentanoate (R05069, EC 1.1.1.86). Catalysed by ketol-acid reductoisomerase: ilvC.
Step 8: (R)-3-Hydroxy-3-methyl-2-oxopentanoate <=> (R)-2,3-Dihydroxy-3-methylpentanoate. (R)-2,3-Dihydroxy-3-methylpentanoate + NADP+ <=> (R)-3-Hydroxy-3-methyl-2-oxopentanoate + NADPH + H+ (R05068, EC 1.1.1.86). Catalysed by ketol-acid reductoisomerase: ilvC.
Step 9: (R)-2,3-Dihydroxy-3-methylpentanoate => (S)-3-Methyl-2-oxopentanoic acid. (R)-2,3-Dihydroxy-3-methylpentanoate <=> (S)-3-Methyl-2-oxopentanoic acid + H2O (R05070, EC 4.2.1.9). Catalysed by dihydroxy-acid dehydratase: ilvD.
Step 10: (S)-3-Methyl-2-oxopentanoic acid => L-Isoleucine. L-Isoleucine + 2-Oxoglutarate <=> (S)-3-Methyl-2-oxopentanoic acid + L-Glutamate (R02199, EC 2.6.1.42). Catalysed by branched-chain amino acid aminotransferase: ilvE.

Leucine biosynthesis, 2-oxoisovalerate => 2-oxoisocaproate (module M00432, complete in this genome):
Step 1: 3-Methyl-2-oxobutanoic acid + Acetyl-CoA => alpha-Isopropylmalate. alpha-Isopropylmalate + CoA <=> Acetyl-CoA + 3-Methyl-2-oxobutanoic acid + H2O (R01213, EC 2.3.3.13). Catalysed by 2-isopropylmalate synthase: leuA (NMC1034).
Step 2: alpha-Isopropylmalate <=> (2R,3S)-3-Isopropylmalate. alpha-Isopropylmalate <=> 2-Isopropylmaleate + H2O (R03968, EC 4.2.1.33). Catalysed by 3-isopropylmalate/(R)-2-methylmalate dehydratase large subunit: leuC (NMC1176); 3-isopropylmalate/(R)-2-methylmalate dehydratase small subunit: leuD (NMC1179). Then: (2R,3S)-3-Isopropylmalate <=> 2-Isopropylmaleate + H2O (R04001, EC 4.2.1.33). Catalysed by 3-isopropylmalate/(R)-2-methylmalate dehydratase large subunit: leuC; 3-isopropylmalate/(R)-2-methylmalate dehydratase small subunit: leuD.
Step 3: (2R,3S)-3-Isopropylmalate => 4-Methyl-2-oxopentanoate. (2R,3S)-3-Isopropylmalate + NAD+ <=> (2S)-2-Isopropyl-3-oxosuccinate + NADH + H+ (R04426, EC 1.1.1.85). Catalysed by 3-isopropylmalate dehydrogenase: leuB (NMC1182). Then: 4-Methyl-2-oxopentanoate + CO2 <=> (2S)-2-Isopropyl-3-oxosuccinate (R01652). Non-enzymatic.

Isoleucine biosynthesis, pyruvate => 2-oxobutanoate (module M00535, partly present):
Step 1: Pyruvate => (R)-2-Methylmalate. Reaction R07399. No gene is listed for this step.
Step 2: (R)-2-Methylmalate => 2-Methylmaleate. (R)-2-Methylmalate <=> 2-Methylmaleate + H2O (R03896, EC 4.2.1.35). Catalysed by 3-isopropylmalate/(R)-2-methylmalate dehydratase large subunit: leuC; 3-isopropylmalate/(R)-2-methylmalate dehydratase small subunit: leuD.
Step 3: 2-Methylmaleate => D-erythro-3-Methylmalate. 2-Methylmaleate + H2O <=> D-erythro-3-Methylmalate (R03898, EC 4.2.1.35). Catalysed by 3-isopropylmalate/(R)-2-methylmalate dehydratase large subunit: leuC; 3-isopropylmalate/(R)-2-methylmalate dehydratase small subunit: leuD.
Step 4: D-erythro-3-Methylmalate => 2-Oxobutanoate. 2-Oxobutanoate + CO2 + NADH + H+ <=> D-erythro-3-Methylmalate + NAD+ (R00994, EC 1.1.1.85). Catalysed by 3-isopropylmalate dehydrogenase: leuB.

Further reactions:
- L-Threonine => 2-Oxobutanoate. L-Threonine <=> 2-Oxobutanoate + Ammonia (R00996, EC 4.3.1.19). Catalysed by threonine dehydratase: ilvA (NMC0819).
- 3-Methyl-2-oxobutanoic acid <=> L-Valine. L-Valine + Pyruvate <=> 3-Methyl-2-oxobutanoic acid + L-Alanine (R01215, EC 2.6.1.66). Catalysed by valine--pyruvate aminotransferase: avtA (NMC0395); alanine-synthesizing transaminase: NMC1410.
- L-Leucine <=> 4-Methyl-2-oxopentanoate. L-Leucine + 2-Oxoglutarate <=> 4-Methyl-2-oxopentanoate + L-Glutamate (R01090, EC 2.6.1.42). Catalysed by branched-chain amino acid aminotransferase: ilvE.

Modules complete in this genome:
- Valine/isoleucine biosynthesis, pyruvate => valine / 2-oxobutanoate => isoleucine (M00019)
- Isoleucine biosynthesis, threonine => 2-oxobutanoate => isoleucine (M00570)
- Leucine biosynthesis, 2-oxoisovalerate => 2-oxoisocaproate (M00432)
